Prostaglandin biosynthesis in Homo sapiens
Subsystem of blankName (saracardoso/Metabolic_Models), a genome-scale metabolic model of Homo sapiens. It holds 61 reactions and 39 genes.

- arachidonate + 2 O2 → prostaglandin G2 in the endoplasmic reticulum. MAR01305 (EC 1.14.99.1), encoded by PTGS2 or PTGS1. PMID 4521806, 4776443. Closed in the default model.
- 2 H+ + prostaglandin G2 → H2O + prostaglandin H2 in the endoplasmic reticulum. MAR01307 (EC 1.14.99.1), encoded by PTGS2 or PTGS1. PMID 4514999. Closed in the default model.
- prostaglandin H2 → prostaglandin I2 in the endoplasmic reticulum. MAR01308 (EC 5.3.99.4), encoded by PTGIS. PMID 15115769. Closed in the default model.
- prostaglandin H2 → thromboxane A2 in the endoplasmic reticulum. MAR01313 (EC 5.3.99.5), encoded by TBXAS1. PMID 7925341, 11465543. Closed in the default model.
- H2O + thromboxane A2 → thromboxane B2 in the endoplasmic reticulum. MAR01315, no gene assigned. Closed in the default model.
- 6-oxo-prostaglandin F1alpha → H2O + prostaglandin I2 in the endoplasmic reticulum. MAR01310, no gene assigned. PMID 10534257. Closed in the default model.
- 11-dehydro-thromboxane B2 + H+ + NADH ⇌ NAD+ + thromboxane B2 in the cytosol. NAD Dependent 11-Hydroxythromboxane B2 Dehydrogenase, no gene assigned.
- 6-oxo-prostaglandin E1 + H+ + NADH ⇌ 6-oxo-prostaglandin F1alpha + NAD+ in the cytosol. MAR01319, no gene assigned.
- 6-oxo-prostaglandin F1alpha → H2O + prostaglandin I2 in the cytosol. MAR01318, no gene assigned. Closed in the default model.
- 6-oxo-prostaglandin F1alpha + 2 H+ + 2 NADH ⇌ H2O + 2 NAD+ + prostaglandin F1alpha in the cytosol. MAR01320, no gene assigned.
- H2O + prostaglandin A2 → prostaglandin E2 in the cytosol. MAR01321 (EC 4.2.1.-), encoded by RPP14 or SCARF2. PMID 10200320, 234423. Closed in the default model.
- H2O + prostaglandin B2 ⇌ prostaglandin E2 in the cytosol. MAR01324, no gene assigned. PMID 11447235.
- H2O + prostaglandin-PGE2-glyceryl ester ⇌ glycerol + H+ + prostaglandin E2 in the cytosol. MAR01341 (EC 3.1.-.-), no gene assigned. PMID 11447235.
- H2O + prostaglandin-PGE2-1-glyceryl ester ⇌ glycerol + H+ + prostaglandin E2 in the cytosol. MAR01342 (EC 3.1.-.-), no gene assigned. PMID 11447235.
- H2O + prostaglandin-PGE2-3-glyceryl ester ⇌ glycerol + H+ + prostaglandin E2 in the cytosol. MAR01343 (EC 3.1.-.-), no gene assigned. PMID 11447235.
- 2-arachidonoylglycerol + H2O ⇌ arachidonate + glycerol + H+ in the cytosol. MAR01347 (EC 3.5.1.99), encoded by FAAH. PMID 12023533, 11585048.
- arachidonate + ethanolamine → anandamide + H2O in the cytosol. MAR01346 (EC 3.5.1.99), encoded by FAAH. PMID 11585048, 12023533, 12060782, 11585048.
- arachidonate + O2- → 12-peroxy-(5Z,8Z,10E,14Z)-eicosatetraenoate + H+ in the cytosol. MAR01364, no gene assigned. PMID 2123555. Closed in the default model.
- 12-peroxy-(5Z,8Z,10E,14Z)-eicosatetraenoate + ascorbate + O2 → 11,15-cyclo-12,14-cycloperoxy-8-hydroperoxy-(5Z,9E)-eicosadienoate + monodehydroascorbate in the cytosol. MAR01365, no gene assigned. PMID 2123555.
- 11,15-cyclo-12,14-cycloperoxy-8-hydroperoxy-(5Z,9E)-eicosadienoate + 4 H+ ⇌ 11,15-cyclo-8,12,14-trihydroxy-(5Z,9E)-eicosadienoic acid + H2O in the cytosol. MAR01366, no gene assigned. PMID 2123555.
- prostaglandin A2 → prostaglandin C2 in the cytosol. MAR01322 (EC 5.3.-.-), no gene assigned. PMID 234423. Closed in the default model.
- prostaglandin B2 → prostaglandin C2 in the cytosol. MAR01323 (EC 5.3.3.9), no gene assigned. PMID 234423. Closed in the default model.
- 15-keto-prostaglandin F2alpha + H+ + NADH ⇌ NAD+ + prostaglandin F2alpha in the cytosol. MAR01328, no gene assigned.
- NAD+ + prostaglandin F2alpha → H+ + NADH + prostaglandin H2 in the cytosol. MAR01325 (EC 1.1.1.188), encoded by AKR1C3.
- prostaglandin H2 → prostaglandin E2 in the cytosol. MAR01312 (EC 5.3.99.3), encoded by PTGES3 or PTGES2 or PTGES. PMID 10922363. Closed in the default model.
- prostaglandin H2 → prostaglandin D2 in the cytosol. MAR01330 (EC 5.3.99.2), encoded by PTGDS or HPGDS. Closed in the default model.
- H+ + NADPH + prostaglandin D2 ⇌ NADP+ + prostaglandin F2alpha in the cytosol. MAR01329 (EC 1.1.1.188), encoded by AKR1C3.
- NADP+ + prostaglandin F2alpha → H+ + NADPH + prostaglandin H2 in the cytosol. MAR01326 (EC 1.1.1.188), encoded by AKR1C3. PMID 12543809, 7948008.
- 12(S)-HHT + H+ + malonic-dialdehyde ⇌ prostaglandin H2 in the cytosol. MAR01339 (EC 5.3.99.5), encoded by TBXAS1. PMID 6812567, 6440597, 11097184, 6440597.
- NADP+ + prostaglandin F2alpha → H+ + NADPH + prostaglandin E2 in the cytosol. MAR01327 (EC 1.1.1.184, 1.1.1.189), encoded by DHRS4 or CBR1 or CBR3 or AKR1C3. Closed in the default model.
- H2O + prostaglandin J2 ⇌ prostaglandin D2 in the cytosol. MAR01332, no gene assigned. PMID 9755286, 10200320, 10200320, 11786541, 8521498, 8521498, 11786541.
- 15-deoxy-PGD2 + H2O ⇌ prostaglandin D2 in the cytosol. MAR01334, no gene assigned. PMID 8521498, 11786541.
- 15-dehydro-prostaglandin D2 + H+ + NADPH ⇌ NADP+ + prostaglandin D2 in the cytosol. MAR01336, no gene assigned.
- 15-deoxy-delta-12,14-PGD2 + H2O ⇌ prostaglandin D2 in the cytosol. MAR01338, no gene assigned.
- 9-deoxy-delta12-PGD2 + H2O ⇌ 2 H+ + prostaglandin D2 in the cytosol. MAR01383, no gene assigned. PMID 9755286.
- H2O + prostaglandin J2 ⇌ prostaglandin D2 in the endoplasmic reticulum. MAR01333, no gene assigned. PMID 9755286, 10200320, 10200320, 11786541, 8521498, 8521498, 11786541.
- delta-12-prostaglandin J2 + H2O → prostaglandin D2 in the endoplasmic reticulum. MAR01335, no gene assigned. PMID 9755286. Closed in the default model.
- 13,14-dihydro-15-keto-PGD2 ⇌ 15-dehydro-prostaglandin D2 + 2 H+ in the cytosol. MAR01337, no gene assigned.
- 15-oxo-prostaglandin E2-glyceryl ester + H+ + NADPH ⇌ NADP+ + prostaglandin-PGE2-glyceryl ester in the cytosol. MAR01344 (EC 1.1.1.141), encoded by HPGD.
- H2O + prostaglandin-PGB2-glyceryl ester ⇌ prostaglandin-PGE2-glyceryl ester in the cytosol. MAR01345, no gene assigned. PMID 11447235.
- 2-arachidonoylglycerol + O2 → 12-hydroperoxyeicosatetraenoate-glyceryl-ester in the cytosol. MAR01350 (EC 1.14.99.1), encoded by PTGS2 or PTGS1. PMID 12244105.
- GSH + prostaglandin A2 ⇌ S-(PGA2)-glutathione in the cytosol. MAR01370 (EC 2.5.1.18), encoded by MGST1 or GSTO2 or GSTP1 or MGST2 or GSTT2 or GSTZ1 or GSTT2B or GSTM1 or GSTM5 or GSTM3 or MGST3 or PTGES or GSTO1 or HPGDS or GSTM4 or GSTA4 or GSTA3 or GSTA5 or GSTK1 or GSTM2 or GSTA1 or GSTA2. PMID 9755286.
- 15-deoxy-delta-12,14-PGJ2 + H2O ⇌ delta-12-prostaglandin J2 in the cytosol. MAR01374, no gene assigned.
- delta-12-prostaglandin J2 ⇌ prostaglandin J2 in the cytosol. MAR01373, no gene assigned.
- GSH + prostaglandin J2 ⇌ S-(PGJ2)-glutathione in the cytosol. MAR01367 (EC 1.1.1.188, 2.5.1.18), encoded by MGST1 or GSTO2 or GSTP1 or MGST2 or GSTT2 or GSTZ1 or GSTT2B or GSTM1 or GSTM5 or GSTM3 or MGST3 or PTGES or GSTO1 or HPGDS or GSTM4 or GSTA4 or GSTA3 or GSTA5 or AKR1C3 or GSTK1 or GSTM2 or GSTA1 or GSTA2. PMID 9755286, 9755286.
- delta-12-prostaglandin J2 + GSH ⇌ S-(9-deoxy-delta9,12-PGD2)-glutathione in the cytosol. MAR01379 (EC 2.5.1.18), encoded by MGST1 or GSTO2 or GSTP1 or MGST2 or GSTT2 or GSTZ1 or GSTT2B or GSTM1 or GSTM5 or GSTM3 or MGST3 or PTGES or GSTO1 or HPGDS or GSTM4 or GSTA4 or GSTA3 or GSTA5 or GSTK1 or GSTM2 or GSTA1 or GSTA2. PMID 9755286.
- H+ + NADPH + S-(9-deoxy-delta9,12-PGD2)-glutathione ⇌ NADP+ + S-(11-OH-9-deoxy-delta9,12-PGD2)-glutathione in the cytosol. MAR01382 (EC 1.1.1.188), encoded by AKR1C3. PMID 9755286.
- 15-deoxy-prostaglandin J2 + H2O → prostaglandin J2 in the cytosol. MAR01375, no gene assigned. PMID 10200320, 8521498, 11786541. Closed in the default model.
- 15-deoxy-prostaglandin J2 + H2O → delta-12-prostaglandin J2 in the cytosol. MAR01376, no gene assigned. PMID 11786541, 8521498, 11786541, 8521498. Closed in the default model.
- 9-deoxy-delta12-PGD2 + GSH ⇌ S-(9-deoxy-delta12-PGD2)-glutathione in the cytosol. MAR01384 (EC 2.5.1.18), encoded by MGST1 or GSTO2 or GSTP1 or MGST2 or GSTT2 or GSTZ1 or GSTT2B or GSTM1 or GSTM5 or GSTM3 or MGST3 or PTGES or GSTO1 or HPGDS or GSTM4 or GSTA4 or GSTA3 or GSTA5 or GSTK1 or GSTM2 or GSTA1 or GSTA2. PMID 9755286.
- H+ + NADPH + S-(9-deoxy-delta12-PGD2)-glutathione ⇌ NADP+ + S-(11-hydroxy-9-deoxy-delta12-PGD2)-glutathione in the cytosol. MAR01387 (EC 1.1.1.188), encoded by AKR1C3. PMID 9755286.
- dihomo-gamma-linolenate + O2 → 15-HpETrE in the cytosol. MAR01388 (EC 1.13.11.33), encoded by ALOX15 or ALOX15B.
- 15(S)-HETrE + H2O ⇌ 15-HpETrE + 2 H+ in the cytosol. MAR01389, no gene assigned. PMID 10617998, 1329675.
- dihomo-gamma-linolenate + 2 O2 → prostaglandin G1 in the cytosol. MAR01390 (EC 1.14.99.1), encoded by PTGS2 or PTGS1. PMID 9115911, 9732298. Closed in the default model.
- dihomo-gamma-linolenate + 2 O2 → prostaglandin G1 in the endoplasmic reticulum. MAR01391 (EC 1.14.99.1), encoded by PTGS2 or PTGS1. PMID 9115911, 9732298.
- 2 H+ + prostaglandin G1 ⇌ H2O + prostaglandin H1 in the endoplasmic reticulum. MAR01393 (EC 1.14.99.1), encoded by PTGS2 or PTGS1.
- H2O + prostaglandin A1 → prostaglandin E1 in the cytosol. MAR01395 (EC 4.2.1.-), encoded by RPP14 or SCARF2. PMID 234423. Closed in the default model.
- prostaglandin E1 → prostaglandin H1 in the cytosol. MAR01394 (EC 5.3.99.3), encoded by PTGES3 or PTGES2 or PTGES. PMID 9732298, 9115911. Closed in the default model.
- GSH + prostaglandin A1 ⇌ S-(PGA1)-glutathione in the cytosol. MAR01398 (EC 2.5.1.18), encoded by MGST1 or GSTO2 or GSTP1 or MGST2 or GSTT2 or GSTZ1 or GSTT2B or GSTM1 or GSTM5 or GSTM3 or MGST3 or PTGES or GSTO1 or HPGDS or GSTM4 or GSTA4 or GSTA3 or GSTA5 or GSTK1 or GSTM2 or GSTA1 or GSTA2. PMID 9755286.
- prostaglandin A1 → prostaglandin C1 in the cytosol. MAR01401 (EC 5.3.3.9), no gene assigned. PMID 234423. Closed in the default model.
- prostaglandin B1 → prostaglandin C1 in the cytosol. MAR01402 (EC 5.3.3.9), no gene assigned. PMID 234423. Closed in the default model.

Genes: PTGS2, PTGS1, PTGIS, PTGES3, PTGES2, PTGES, TBXAS1, RPP14, SCARF2, AKR1C3, DHRS4, CBR1, CBR3, PTGDS, HPGDS, HPGD, FAAH, MGST1, GSTO2, GSTP1, MGST2, GSTT2, GSTZ1, GSTT2B, GSTM1, GSTM5, GSTM3, MGST3, GSTO1, GSTM4, GSTA4, GSTA3, GSTA5, GSTK1, GSTM2, GSTA1, GSTA2, ALOX15, ALOX15B